Membrane Lipid Metabolism in an organism or community that the file does not name
Subsystem of bin.5.orig (franciscozorrilla/metaGEM), a genome-scale metabolic model of an organism or community that the file does not name. It holds 16 reactions and 3 genes.
The model file names no subsystems; reactions are grouped by the subsystem or pathway that their identifiers have in BiGG, VMH, KEGG or MetaCyc, so a group may be only a fragment of its pathway.

1. Acetyl-CoA C-acetyltransferase, EC 2.3.1.9
   2 Acetyl-CoA <=> Acetoacetyl-CoA + CoA  (cytosol)

2. Acetyl-CoA carboxylase, EC 6.4.1.2
   Acetyl-CoA + ATP + Bicarbonate => ADP + H+ + Malonyl-CoA + Phosphate  (cytosol)

3. Malonyl-CoA-ACP transacylase, EC 2.3.1.86
   Acyl carrier protein + Malonyl-CoA <=> CoA + Malonyl-[acyl-carrier protein]  (cytosol)

4. Fatty acid biosynthesis (n-C12:0)
   Acetoacetyl-ACP + 14 H+ + 4 Malonyl-[acyl-carrier protein] + 10 NADPH => 4 Acyl carrier protein + 4 CO2 + Dodecanoyl-ACP (n-C12:0ACP) + 5 H2O + 10 NADP+  (cytosol)
   Genes: NODE_3479_length_1612_cov_2_743096

5. Acetyl-CoA ACP transacylase, EC 2.3.1.86
   Acyl carrier protein + Acetyl-CoA <=> Acetyl-ACP + CoA  (cytosol)
   Genes: NODE_1279_length_2987_cov_2_090041

6. Beta-ketoacyl-ACP synthase, EC 2.3.1.86
   Acetyl-ACP + H+ + Malonyl-[acyl-carrier protein] => Acyl carrier protein + Acetoacetyl-ACP + CO2  (cytosol)
   Genes: NODE_1279_length_2987_cov_2_090041

7. Fatty acid biosynthesis (n-C14:0)
   Acetoacetyl-ACP + 17 H+ + 5 Malonyl-[acyl-carrier protein] + 12 NADPH => 5 Acyl carrier protein + 5 CO2 + 6 H2O + Myristoyl-ACP (n-C14:0ACP) + 12 NADP+  (cytosol)
   Genes: NODE_3479_length_1612_cov_2_743096

8. Fatty acid biosynthesis (n-C14:1)
   Acetoacetyl-ACP + 16 H+ + 5 Malonyl-[acyl-carrier protein] + 11 NADPH => 5 Acyl carrier protein + 5 CO2 + 6 H2O + 11 NADP+ + Cis-tetradec-7-enoyl-[acyl-carrier protein] (n-C14:1)  (cytosol)
   Genes: NODE_3479_length_1612_cov_2_743096

9. Fatty acid biosynthesis (n-C16:0)
   Acetoacetyl-ACP + 20 H+ + 6 Malonyl-[acyl-carrier protein] + 14 NADPH => 6 Acyl carrier protein + 6 CO2 + 7 H2O + 14 NADP+ + Palmitoyl-ACP (n-C16:0ACP)  (cytosol)
   Genes: NODE_3479_length_1612_cov_2_743096

10. Fatty acid biosynthesis (n-C16:1)
   Acetoacetyl-ACP + 19 H+ + 6 Malonyl-[acyl-carrier protein] + 13 NADPH => 6 Acyl carrier protein + 6 CO2 + 7 H2O + Cis-hexadec-9-enoyl-[acyl-carrier protein] (n-C16:1) + 13 NADP+  (cytosol)
   Genes: NODE_3479_length_1612_cov_2_743096

11. Fatty acid biosynthesis (n-C18:1)
   Acetoacetyl-ACP + 22 H+ + 7 Malonyl-[acyl-carrier protein] + 15 NADPH => 7 Acyl carrier protein + 7 CO2 + 8 H2O + 15 NADP+ + Cis-octadec-11-enoyl-[acyl-carrier protein] (n-C18:1)  (cytosol)
   Genes: NODE_3479_length_1612_cov_2_743096

12. 3-hydroxy-myristoyl-ACP synthesis
   Dodecanoyl-ACP (n-C12:0ACP) + 2 H+ + Malonyl-[acyl-carrier protein] + NADPH => (R)-3-Hydroxytetradecanoyl-[acyl-carrier protein] + Acyl carrier protein + CO2 + NADP+  (cytosol)
   Genes: NODE_3479_length_1612_cov_2_743096 or NODE_683_length_4443_cov_2_533728

13. Beta-ketoacyl-ACP synthase (2), EC 2.3.1.180
   Acetyl-CoA + H+ + Malonyl-[acyl-carrier protein] => Acetoacetyl-ACP + CO2 + CoA  (cytosol)
   Genes: NODE_1279_length_2987_cov_2_090041

14. Malonyl-ACP decarboxylase, EC 4.1.1.87
   H+ + Malonyl-[acyl-carrier protein] => Acetyl-ACP + CO2  (cytosol)
   Genes: NODE_1279_length_2987_cov_2_090041

15. Acyl-CoA dehydrogenase (tetradecanoyl-CoA), EC 1.3.99.3
   FAD + Tetradecanoyl-CoA (n-C14:0CoA) <=> FADH2 + Trans-Tetradec-2-enoyl-CoA  (cytosol)

16. 3-cis-2-trans-enoyl-CoA isomerase, EC 5.3.3.8
   Tetradecenoyl-CoA (n-C14:1CoA) <=> Trans-Tetradec-2-enoyl-CoA  (cytosol)

Genes: NODE_1279_length_2987_cov_2_090041, NODE_3479_length_1612_cov_2_743096, NODE_683_length_4443_cov_2_533728